Valine, leucine and isoleucine degradation in an organism or community that the file does not name
Subsystem of allOutput (diCenzo-GC/S_meliloti_pSymA_swapping), a genome-scale metabolic model of an organism or community that the file does not name. It holds 25 reactions and 26 genes.
The model file names no subsystems; reactions are grouped by the subsystem or pathway that their identifiers have in BiGG, VMH, KEGG or MetaCyc, so a group may be only a fragment of its pathway.

- L-methylmalonyl-CoA <-> Succinyl-CoA in the cytosol. 2 Methyl 3 oxopropanoyl CoA CoA carbonylmutase (EC 5.4.99.2), encoded by smb20757.
- Acetyl-CoA + Propionyl-CoA <-> CoA + 2-Methylacetoacetyl-CoA in the cytosol. Propanoyl-CoA:acetyl-CoA C-acyltransferase (EC 2.3.1.16, 2.3.1.9), encoded by (smc00262 or smc02228 or smc00966) or ((smc00262 or smc02228 or smc00966)).
- NAD + 2-methyl-3-hydroxy-butyryl-CoA <-> NADH + H+ + 2-Methylacetoacetyl-CoA in the cytosol. (2S,3S)-3-hydroxy-2-methylbutanoyl-CoA:NAD+ oxidoreductase (EC 1.1.1.178, 1.1.1.35), encoded by ((smc01638 or smc02227) and smc02227) or (((smc01638 or smc02227) and smc02227)).
- 2-Oxoglutarate + L-Leucine <-> L-Glutamate + 4MOP in the cytosol. L-Leucine:2-oxoglutarate aminotransferase (EC 2.6.1.42, 2.6.1.6, 2.6.1.67), encoded by (smc00042 or smc02896) or ((smc00042 or smc02896)).
- 2-Oxoglutarate + L-Valine <-> L-Glutamate + 3-Methyl-2-oxobutanoate in the cytosol. L-Valine:2-oxoglutarate aminotransferase (EC 2.6.1.42, 2.6.1.6), encoded by (smc00042 or smc02896) or ((smc00042 or smc02896)).
- 2-Oxoglutarate + L-Isoleucine <-> L-Glutamate + 3MOP in the cytosol. L-Isoleucine:2-oxoglutarate aminotransferase (EC 2.6.1.42), encoded by (smc00042 or smc02896) or ((smc00042 or smc02896)).
- TPP + H+ + 3MOP -> CO2 + 2-Methyl-1-hydroxybutyl-TPP in the cytosol. rxn07434 (EC 1.2.4.4), encoded by smc03201 or (smc03201).
- Lipoamide + 2-Methyl-1-hydroxybutyl-TPP <-> TPP + S-(2-Methylbutanoyl)-dihydrolipoamide-E in the cytosol. rxn07435 (EC 1.2.4.4), encoded by smc03201 or (smc03201).
- TPP + H+ + 3-Methyl-2-oxobutanoate -> CO2 + 2-Methyl-1-hydroxypropyl-TPP in the cytosol. rxn07430 (EC 1.2.4.4), encoded by smc03201 or (smc03201).
- Lipoamide + 2-Methyl-1-hydroxypropyl-TPP <-> TPP + S-(2-Methylpropionyl)-dihydrolipoamide in the cytosol. rxn07431 (EC 1.2.4.4), encoded by smc03201 or (smc03201).
- TPP + H+ + 4MOP -> CO2 + 3-Methyl-1-hydroxybutyl-TPP in the cytosol. rxn07432 (EC 1.2.4.4), encoded by smc03201 or (smc03201).
- Lipoamide + 3-Methyl-1-hydroxybutyl-TPP <-> TPP + S-(3-Methylbutanoyl)-dihydrolipoamide-E in the cytosol. rxn07433 (EC 1.2.4.4), encoded by smc03201 or (smc03201).
- Dihydrolipoamide + Isovaleryl-CoA <-> CoA + S-(3-Methylbutanoyl)-dihydrolipoamide-E in the cytosol. 3-methylbutanoyl-CoA:enzyme N6-(dihydrolipoyl)lysine (EC 2.3.1.168), encoded by (smc03203 or smb20019) or ((smc03203)).
- Dihydrolipoamide + Isobutyryl-CoA <-> CoA + S-(2-Methylpropionyl)-dihydrolipoamide in the cytosol. 2-methylpropanoyl-CoA:enzyme N6-(dihydrolipoyl)lysine (EC 2.3.1.168), encoded by (smc03203 or smb20019) or ((smc03203)).
- Dihydrolipoamide + 2-Methylbutyryl-CoA <-> CoA + S-(2-Methylbutanoyl)-dihydrolipoamide-E in the cytosol. (S)-2-methylbutanoyl-CoA:enzyme N6-(dihydrolipoyl)lysine (EC 2.3.1.168), encoded by (smc03203 or smb20019) or ((smc03203)).
- ATP + H2CO3 + Propionyl-CoA -> H+ + Phosphate + ADP + D-methylmalonyl-CoA in the cytosol. Propanoyl-CoA:carbon-dioxide ligase (ADP-forming) (EC 6.4.1.3), encoded by smb20755 and smb20756.
- L-methylmalonyl-CoA <-> D-methylmalonyl-CoA in the cytosol. 2 Methyl 3 oxopropanoyl CoA 2 epimerase (EC 5.1.99.1), encoded by smc01930 or (smc01930).
- HMG-CoA <-> H2O + 3-Methylglutaconyl-CoA in the cytosol. (S)-3-Hydroxy-3-methylglutaryl-CoA hydro-lyase (EC 4.2.1.18), encoded by smb21126.
- ATP + H2CO3 + Dimethylacryloyl-CoA <-> H+ + Phosphate + ADP + 3-Methylglutaconyl-CoA in the cytosol. 3-Methylcrotonoyl-CoA:carbon-dioxide ligase (ADP-forming) (EC 6.4.1.4), encoded by smb21124 and smb21122.
- FAD + Isovaleryl-CoA -> FADH2 + Dimethylacryloyl-CoA in the cytosol. 3-Methylbutanoyl-CoA:(acceptor) 2,3-oxidoreductase (EC 1.3.8.4, 1.3.99.10, 1.3.99.3), encoded by smb21121.
- L-Alanine + 3-Oxo-2-methylpropanoate <-> Pyruvate + L-3-Amino-isobutyrate in the cytosol. L-Alanine:3-oxopropanoate aminotransferase (EC 2.6.1.18), encoded by (smc04388 or smc01534) or ((smc04388 or smc01534)).
- L-Alanine + 3-Oxo-2-methylpropanoate <-> Pyruvate + 3-Aminoisobutanoate in the cytosol. L-Alanine:3-oxopropanoate aminotransferase (EC 2.6.1.18), encoded by (smc04388 or smc01534) or (smc04388 or smc01534).
- 2-methyl-3-hydroxy-butyryl-CoA <-> H2O + Tiglyl-CoA in the cytosol. (2S,3S)-3-Hydroxy-2-methylbutanoyl-CoA hydro-liase (EC 4.2.1.17), encoded by smb20752 or (((Annotated_BL225C.CDS.10955))).
- H2O + Methacrylyl-CoA <-> (S)-3-Hydroxyisobutyryl-CoA in the cytosol. (S)-3-Hydroxyisobutyryl-CoA hydro-lyase (EC 4.2.1.17), encoded by (smb21633 or smc01806 or smc01669 or smc00976) or ((smc01806 or smc01669 or smc00976) or ((Annotated_BL225C.CDS.10955))).
- H2O + (S)-3-Hydroxyisobutyryl-CoA -> CoA + H+ + 3-Hydroxyisobutyrate in the cytosol. (S)-3-Hydroxyisobutyryl-CoA hydrolase (EC 3.1.2.4), encoded by smb20752.